Cardiolipin Biosynthesis CL(i-13:0/i-20:0/a-21:0/i-19:0) (SMP0059588, PW060527)

Organism: Homo sapiens
Category: Disease

Description:
Cardiolipin (CL) is an important component of the inner mitochondrial membrane where it constitutes about 20% of the total lipid composition. It is essential for the optimal function of numerous enzymes that are involved in mitochondrial energy metabolism. (Wikipedia) Cardiolipin biosynthesis occurs mainly in the mitochondria, but there also exists an alternative synthesis route for CDP-diacylglycerol that takes place in the endoplasmic reticulum. This second route may supplement this pathway. All membrane-localized enzymes are coloured dark green in the image. First, dihydroxyacetone phosphate (or glycerone phosphate) from glycolysis is used by the cytosolic enzyme glycerol-3-phosphate dehydrogenase [NAD(+)] to synthesize sn-glycerol 3-phosphate. Second, the mitochondrial outer membrane enzyme glycerol-3-phosphate acyltransferase esterifies an acyl-group to the sn-1 position of sn-glycerol 3-phosphate to form 1-acyl-sn-glycerol 3-phosphate (lysophosphatidic acid or LPA). Third, the enzyme 1-acyl-sn-glycerol-3-phosphate acyltransferase converts LPA into phosphatidic acid (PA or 1,2-diacyl-sn-glycerol 3-phosphate) by esterifying an acyl-group to the sn-2 position of the glycerol backbone. PA is then transferred to the inner mitochondrial membrane to continue cardiolipin synthesis. Fourth, magnesium-dependent phosphatidate cytidylyltransferase catalyzes the conversion of PA into CDP-diacylglycerol. Fifth, CDP-diacylglycerol--glycerol-3-phosphate 3-phosphatidyltransferase synthesizes phosphatidylglycerophosphate (PGP). Sixth, phosphatidylglycerophosphatase and protein-tyrosine phosphatase dephosphorylates PGP to form phosphatidylglycerol (PG). Last, cardiolipin synthase catalyzes the synthesis of cardiolipin by transferring a phosphatidyl group from a second CDP-diacylglycerol to PG. It requires a divalent metal cation cofactor. Newly synthesized cardiolipins undergo remodeling, a process carried out by the enzyme tafazzin. A mutated tafazzin gene disrupts this post-synthetic remodeling and causes Barth syndrome (BTHS), an X-linked human disease (PMID: 16973164). BTHS patients seem to lack acyl specificity and consequently, many potential cardiolipin species can exist (PMID: 16226238).

Reactions and transport:
1. NADH + Dihydroxyacetone phosphate + Hydrogen Ion => NAD + Glycerol 3-phosphate; enzyme: Glycerol-3-phosphate dehydrogenase [NAD(+)], cytoplasmic (GPD1)
2. Isotridecanoyl-CoA + Glycerol 3-phosphate => Coenzyme A + LPA(i-13:0/0:0); enzyme: Glycerol-3-phosphate acyltransferase 1, mitochondrial (GPAM)
3. LPA(i-13:0/0:0) + Isoeicosanoyl-CoA => Coenzyme A + PA(i-13:0/i-20:0); enzyme: 1-acyl-sn-glycerol-3-phosphate acyltransferase epsilon (AGPAT5)
4. Cytidine triphosphate + PA(i-13:0/i-20:0) => CDP-DG(i-13:0/i-20:0) + Pyrophosphate; enzyme: Phosphatidate cytidylyltransferase 2 (CDS2); EC 2.7.7.41
5. CDP-DG(i-13:0/i-20:0) + Glycerol 3-phosphate => Cytidine monophosphate + PGP(i-13:0/i-20:0); enzyme: CDP-diacylglycerol--glycerol-3-phosphate 3-phosphatidyltransferase, mitochondrial (PGS1); EC 2.7.8.5
6. Water + PGP(i-13:0/i-20:0) => PG(i-13:0/i-20:0) + Phosphate; enzyme: Phosphatidylglycerophosphatase and protein-tyrosine phosphatase 1 (PTPMT1)
7. CDP-DG(a-21:0/i-19:0) + PG(i-13:0/i-20:0) => Cytidine monophosphate + CL(i-13:0/i-20:0/a-21:0/i-19:0); enzyme: Cardiolipin synthase (CRLS1)

Linked pathways:
Glycolysis via Dihydroxyacetone phosphate

Proteins:
Phosphatidate cytidylyltransferase 2 (CDS2, O95674); Cardiolipin synthase (CRLS1, Q9UJA2); CDP-diacylglycerol--glycerol-3-phosphate 3-phosphatidyltransferase, mitochondrial (PGS1, Q32NB8); Glycerol-3-phosphate acyltransferase 1, mitochondrial (GPAM, Q9HCL2); Glycerol-3-phosphate dehydrogenase [NAD(+)], cytoplasmic (GPD1, P21695); Phosphatidylglycerophosphatase and protein-tyrosine phosphatase 1 (PTPMT1, Q8WUK0); 1-acyl-sn-glycerol-3-phosphate acyltransferase epsilon (AGPAT5, Q9NUQ2)

Metabolites:
CDP-DG(a-21:0/i-19:0); CDP-DG(i-13:0/i-20:0); CL(i-13:0/i-20:0/a-21:0/i-19:0); Coenzyme A; Cytidine monophosphate; Cytidine triphosphate; Dihydroxyacetone phosphate; Glycerol 3-phosphate; Hydrogen Ion; Isoeicosanoyl-CoA; Isotridecanoyl-CoA; LPA(i-13:0/0:0); NAD; NADH; PA(i-13:0/i-20:0); PG(i-13:0/i-20:0); PGP(i-13:0/i-20:0); Phosphate; Pyrophosphate; Water

References:
PMID 16678169, PMID 21173190, PMID 22409430, PMID 18238778, PMID 16460752, PMID 24549054, PMID 7772607, PMID 14702039, PMID 17974005